One subsystem of The Consensus Genome-Scale Metabolic Model of Yeast (vttresearch/Comp2GPR), a genome-scale metabolic model of Saccharomyces cerevisiae S288C: 15 reactions and 17 genes.

reaction | equation | compartment | EC | gene rule | PMID
ATP synthase | ADP [mitochondrion] + 3 H+ [cytoplasm] + phosphate [mitochondrion] => ATP [mitochondrion] + 2 H+ [mitochondrion] + H2O [mitochondrion] | several | 3.6.3.14 | - | 6223276, 10576729
inorganic diphosphatase | diphosphate + H2O => H+ + 2 phosphate | cytoplasm | 3.6.1.1 | IPP1 or PPA2 | 8224193
inorganic diphosphatase | diphosphate + H2O => H+ + 2 phosphate | mitochondrion | 3.6.1.1 | IPP1 or PPA2 | 1648084
NADH dehydrogenase, cytosolic/mitochondrial | H+ [cytoplasm] + NADH [cytoplasm] + ubiquinone-6 [mitochondrion] => NAD [cytoplasm] + ubiquinol-6 [mitochondrion] | several | 1.6.5.9 | NDE2 or NDI1 or NDE1 or AIF1 | 9733747
NADH:ubiquinone oxidoreductase | H+ + NADH + ubiquinone-6 => NAD + ubiquinol-6 | mitochondrion | 1.6.5.9 | NDE2 or NDI1 or NDE1 or AIF1 | -
V-ATPase, Golgi | ATP [cytoplasm] + H+ [cytoplasm] + H2O [cytoplasm] => ADP [cytoplasm] + 2 H+ [Golgi] + phosphate [cytoplasm] | several | 3.1.-.-, 3.6.3.14 | - | 11278748, 11836511
V-ATPase, vacuole | ATP [cytoplasm] + H+ [cytoplasm] + H2O [cytoplasm] => ADP [cytoplasm] + 2 H+ [vacuole] + phosphate [cytoplasm] | several | 3.1.-.-, 3.6.3.14 | - | 11278748, 11836511
polyphosphate polymerase, c | 2 ATP [cytoplasm] + H2O [cytoplasm] => 2 ADP [cytoplasm] + H+ [cytoplasm] + polyphosphate [vacuole] | several | 2.7.4.1 | (VTC1 and VTC4 and VTC3) or (VTC1 and VTC2 and VTC4) | -
polyphosphate phosphohydrolase, v | H2O + polyphosphate <=> H+ + 2 phosphate | vacuole | 3.6.1.10, 3.6.1.11 | PPN1 or PPX1 or PPN2 or DDP1 | -
polyphosphate phosphohydrolase, m | H2O + polyphosphate <=> H+ + 2 phosphate | mitochondrion | 3.6.1.10, 3.6.1.11 | PPN1 or PPX1 or PPN2 or DDP1 | -
polyphosphate phosphohydrolase, n | H2O + polyphosphate <=> H+ + 2 phosphate | nucleus | 3.6.1.10, 3.6.1.11 | PPN1 or PPX1 or PPN2 or DDP1 | -
ferrocytochrome-c:hydrogen-peroxide oxidoreductase | 2 ferrocytochrome c + hydrogen peroxide => 2 ferricytochrome c + 2 H2O | mitochondrion | 1.11.1.5 | CCP1 | -
ubiquinol:ferricytochrome c reductase | 2 ferricytochrome c [mitochondrion] + 1.266 H+ [mitochondrion] + ubiquinol-6 [mitochondrion] => 2 ferrocytochrome c [mitochondrion] + 2.532 H+ [cytoplasm] + ubiquinone-6 [mitochondrion] | several | 1.10.2.2 | - | -
ferrocytochrome-c:oxygen oxidoreductase | ferrocytochrome c [mitochondrion] + 1.266 H+ [mitochondrion] + 0.25 oxygen [mitochondrion] => ferricytochrome c [mitochondrion] + 0.633 H+ [cytoplasm] + 0.5 H2O [mitochondrion] | several | 1.9.3.1 | SCO2 or SCO1 | 21964735
thiosulfate:ferricytochrome-c oxidoreductase | 2 ferricytochrome c [mitochondrion] + 2 thiosulfate [cytoplasm] <=> 2 ferrocytochrome c [mitochondrion] + tetrathionate [cytoplasm] | several | 1.8.2.2 | - | -

Subsystem: Oxidative phosphorylation